One subsystem of iCN718 strain model 470.3357, a genome-scale metabolic model of Acinetobacter baumannii strain 470.3357: 10 reactions and 8 genes.

1. Glutamine-fructose-6-phosphate transaminase, EC 2.6.1.16
   D-Fructose 6-phosphate + L-Glutamine => D-Glucosamine 6-phosphate + L-Glutamate  (cytosol)
   Genes: ABAYE0089

2. Phosphoglucosamine mutase, EC 5.4.2.10
   D-Glucosamine 1-phosphate <=> D-Glucosamine 6-phosphate  (cytosol)
   Genes: ABAYE0167

3. Glucosamine-1-phosphate N-acetyltransferase, EC 2.3.1.157, 2.3.1.4
   Acetyl-CoA + D-Glucosamine 1-phosphate => N-Acetyl-D-glucosamine 1-phosphate + CoA + H+  (cytosol)
   Genes: ABAYE0090

4. UDP-N-acetylglucosamine diphosphorylase, EC 2.7.7.23
   N-Acetyl-D-glucosamine 1-phosphate + H+ + UTP C9H11N2O15P3 <=> Diphosphate + UDP-N-acetyl-D-glucosamine  (cytosol)
   Genes: ABAYE0090

5. UDP-N-acetyl-D-glucosamine 2-epimerase (Hydrolysis), EC 3.2.1.183, 5.1.3.14, 5.1.3.7
   H2O + UDP-N-acetyl-D-glucosamine <=> N-Acetyl-D-mannosamine + H+ + UDP C9H11N2O12P2  (cytosol)
   Genes: ABAYE0969

6. UDP-N-acetylglucosamine 2-epimerase, EC 5.1.3.14
   UDP-N-acetyl-D-glucosamine <=> UDP-N-acetyl-D-mannosamine  (cytosol)
   Genes: ABAYE0969

7. UDP-N-acetyl-D-mannosamine oxidoreductase, EC 1.1.1.336
   H2O + 2 NAD+ + UDP-N-acetyl-D-mannosamine => 3 H+ + 2 NADH + UDP-N-acetyl-D-mannosaminouronate  (cytosol)
   Genes: ABAYE3815

8. UDP-N-acetylglucosamine 1-carboxyvinyltransferase, EC 2.5.1.7
   Phosphoenolpyruvate + UDP-N-acetyl-D-glucosamine => Phosphate + UDP-N-acetyl-3-O-(1-carboxyvinyl)-D-glucosamine  (cytosol)
   Genes: ABAYE3133

9. UDP-N-acetylenolpyruvoylglucosamine reductase, EC 1.3.1.98
   H+ + NADPH + UDP-N-acetyl-3-O-(1-carboxyvinyl)-D-glucosamine => NADP+ + UDP-N-acetylmuramate  (cytosol)
   Genes: ABAYE1526

10. Beta-N-acetylhexosaminidase, cytosol, EC 3.2.1.52
   N,N'-diacetylchitobiose + H2O => 2 N-Acetyl-D-glucosamine  (cytosol)
   Genes: ABAYE3272

Subsystem: Aminosugars metabolism